(lab-lplawcfs1)-(Lactobacillus_plantarum_WCFS1_includingChargeChemForm).seqplus (SystemsBioinformatics/metadraft): Nucleotide interconversion
Organism: Lactiplantibacillus plantarum WCFS1
3 reactions and 2 genes.
The model file names no subsystems; reactions are grouped by the subsystem or pathway that their identifiers have in BiGG, VMH, KEGG or MetaCyc, so a group may be only a fragment of its pathway.

reaction | equation | compartment | EC | gene rule | PMID
CYTDK3: cytidine kinase ITP | ITP + Cytidine -> IDP + H + CMP | cytosol | - | lp_1562 | -
URIDK2: uridylate kinase dUMP | dUMP + ATP -> ADP + dUDP | cytosol | - | lp_2053 | -
URIDK1: uridylate kinase UMP | UMP + ATP -> UDP + ADP | cytosol | - | lp_2053 | -